263.91 (emmamglass/Bacterial_Pathogens_GENRE_Database): Fructose and mannose metabolism
Organism: Francisella tularensis
9 reactions and 12 genes.
The model file names no subsystems; reactions are grouped by the subsystem or pathway that their identifiers have in BiGG, VMH, KEGG or MetaCyc, so a group may be only a fragment of its pathway.
Identifiers like fto:X557_03240 are KEGG genes, often of other species, which seem to stand in for this genome's matching genes.

1. Mannose-1-Phosphate Guanylyltransferase, EC 2.7.7.13
   D-Mannose1-phosphate + GTP => GDP-mannose + PPi  (cytosol)
   Genes: fto:X557_03240 or ful:C4N20_04100 or ftl:FTL_0608 or fth:FTH_0609

2. GDP-D-mannose 4,6-dehydratase, EC 4.2.1.47
   GDP-mannose => GDP-4-dehydro-D-rhamnose + H2O  (cytosol)
   Genes: hty:BN2458_PEG0800

3. L-Fuculose-1-Phosphate Lactaldehyde-Lyase, EC 4.1.2.17
   L-Fuculose1-phosphate <=> L-Lactaldehyde + Glycerone-phosphate  (cytosol)
   Genes: achr:C2U31_26965

4. D-Fructose 1-phosphate D-glyceraldehyde-3-phosphate-lyase, EC 4.1.2.13
   D-fructose-1-phosphate <=> D-Glyceraldehyde + Glycerone-phosphate  (cytosol)
   Genes: ftl:FTL_1149

5. beta-D-Fructan fructohydrolase, EC 3.2.1.80
   Levan + H2O <=> D-Fructose  (cytosol)
   Genes: marf:CJ739_2575

6. Protein-N(pai)-phosphohistidine:sugar N(pai)-phosphotransferase, EC 2.7.1.69
   D-Fructose + Protein N-pros-phosphohistidine <=> D-fructose-1-phosphate + Protein histidine  (cytosol)
   Genes: aui:APT62_07080

7. ATP:D-fructose 6-phosphotransferase, EC 2.7.1.1, 2.7.1.4
   ATP + D-Fructose <=> ADP + H+ + 6-O-phosphonato-beta-D-fructofuranose  (cytosol)
   Genes: ftl:FTL_1492

8. D-mannose-6-phosphate aldose-ketose-isomerase, EC 5.3.1.8
   D-mannose-6-phosphate <=> 6-O-phosphonato-beta-D-fructofuranose  (cytosol)
   Genes: ftq:RO31_1016

9. D-Mannose 6-phosphate 1,6-phosphomutase, EC 5.4.2.8
   D-Mannose1-phosphate <=> D-mannose-6-phosphate  (cytosol)
   Genes: ftu:FTT_1447c

Genes: aui:APT62_07080, fto:X557_03240, ful:C4N20_04100, ftl:FTL_0608, fth:FTH_0609, ftq:RO31_1016, hty:BN2458_PEG0800, ftl:FTL_1149, achr:C2U31_26965, marf:CJ739_2575, ftu:FTT_1447c, ftl:FTL_1492